One subsystem of AGORA2 Pseudomonas putida BIRD 1, a genome-scale metabolic model of Pseudomonas putida BIRD 1, version 2.01: 8 reactions and 10 genes.
Reactions are grouped by the subsystem they have in other AGORA2 strains.

1. (5-Glutamyl)-peptide:amino-acid 5-glutamyltransferase, EC 2.3.2.2
   L-3-Cyanoalanine + L-glutamate + H+ <-> gamma-Glutamyl-beta-cyanoalanine + H2O  (cytoplasm)
   Genes: PPUBIRD1_RS21990 or PPUBIRD1_RS11475

2. (5-Glutamyl)-peptide:amino-acid 5-glutamyltransferase, EC 2.3.2.2
   L-3-Cyanoalanine + L-glutamate + 2 H+ -> gamma-Glutamyl-3-aminopropiononitrile + CO2 + H2O  (cytoplasm)
   Genes: PPUBIRD1_RS11475 or PPUBIRD1_RS21990

3. Alanyl Aminopeptidase (Cys-Gly), EC 3.4.11.1, 3.4.11.2, 3.4.11.23, 3.4.13.-, 3.4.13.18
   L-cysteinylglycine + H2O -> L-cysteine + Glycine  (cytoplasm)
   Genes: PPUBIRD1_RS19835 or PPUBIRD1_RS20380 or PPUBIRD1_RS05230 or PPUBIRD1_RS18385

4. Gamma-Glutamylcysteine Synthetase, EC 6.3.2.2
   ATP + L-cysteine + L-glutamate -> ADP + gamma-L-Glutamyl-L-cysteine + H+ + phosphate  (cytoplasm)
   Genes: PPUBIRD1_RS01350

5. Glutathione Synthetase, EC 6.3.2.3
   ATP + gamma-L-Glutamyl-L-cysteine + Glycine -> ADP + Reduced glutathione + H+ + phosphate  (cytoplasm)
   Genes: PPUBIRD1_RS24160

6. Glutathione Peroxidase, EC 1.11.1.9
   2 Reduced glutathione + Hydrogen peroxide -> Oxidized glutathione + 2 H2O  (cytoplasm)
   Genes: PPUBIRD1_RS19925

7. glutathione disulfide reductase, EC 1.8.1.7
   2 Reduced glutathione + NADP+ <-> Oxidized glutathione + H+ + NADPH  (cytoplasm)
   Genes: PPUBIRD1_RS09960

8. Gamma-glutamyltransferase, EC 2.3.2.2
   L-cysteinylglycine + L-glutamate -> Reduced glutathione + H2O  (cytoplasm)
   Genes: PPUBIRD1_RS11475 or PPUBIRD1_RS21990

Subsystem: Glutathione metabolism